abamodel (karthik1290/Metrec): Sulfur metabolism
Organism: Acinetobacter baumannii AYE
6 reactions and 5 genes.

1. sulfate adenylyltransferase, EC 2.7.7.4
   ATP + Sulfate => Pyrophosphate; Diphosphate + Adenylylsulfate; Adenylyl sulfate; Adenosine 5'-phosphosulfate; APS; 5'-Adenylyl sulfate  (cytoplasm or cytosol)
   Genes: ABAYE2790 and ABAYE2791

2. adenylylsulfate kinase, EC 2.7.1.25
   ATP + Adenylylsulfate; Adenylyl sulfate; Adenosine 5'-phosphosulfate; APS; 5'-Adenylyl sulfate => ADP + 3'-Phosphoadenylyl sulfate  (cytoplasm or cytosol)

3. 3'-phosphoadenosine 5'-phosphosulfatesulfotransferase (PAPS reductase), EC 1.8.4.8
   3'-Phosphoadenylyl sulfate + Thioredoxin => Adenosine 3',5'-bisphosphate + Sulfite + Thioredoxin disulfide; Oxidized thioredoxin; Thioredoxin sulfide  (cytoplasm or cytosol)
   Genes: ABAYE0709

4. 3',5'-bisphosphate nucleotidase, EC 3.1.3.7
   Adenosine 3',5'-bisphosphate => Orthophosphate + AMP  (cytoplasm or cytosol)

5. sulfite reductase (NADPH), EC 1.8.1.2
   3 NADPH + Sulfite => 3 NADP+; Nicotinamide adenine dinucleotide phosphate + Hydrogen sulfide  (cytoplasm or cytosol)
   Genes: ABAYE0634 or ABAYE0682

6. sulfite reductase (NADPH), EC 1.8.1.2
   3 NADP+; Nicotinamide adenine dinucleotide phosphate + Selenite => 3 NADPH + Selenide  (cytoplasm or cytosol)
   Genes: ABAYE0634

Genes: ABAYE2790, ABAYE2791, ABAYE0709, ABAYE0634, ABAYE0682